BiGGr 562_51573: Transport, Inner Membrane (part 2 of 2)
Organism: Escherichia coli (genome 562.51573)
301 reactions and 264 genes.
The model file names no subsystems; reactions are grouped by the subsystem or pathway that their identifiers have in BiGG, VMH, KEGG or MetaCyc, so a group may be only a fragment of its pathway.

160. isethionate transport via ABC system (periplasm) (ISETACabcpp)
   ATP(4-) [cytosol] + water [cytosol] + isethionate [periplasm] -> ADP(3-) [cytosol] + hydron [cytosol] + isethionate [cytosol] + hydrogenphosphate [cytosol]
   Genes: (JMAGHBGH_04859 and JMAGHBGH_04858 and JMAGHBGH_04857) or (JMAGHBGH_03867 and JMAGHBGH_03866 and JMAGHBGH_03864)

161. Na+/myo-inositol symporter (periplasm) (INOSTt4pp)
   myo-inositol [periplasm] + sodium(1+) [periplasm] -> myo-inositol [cytosol] + sodium(1+) [cytosol]
   Genes: JMAGHBGH_03390

162. L-methionine R-oxide transport via ABC system (periplasm) (METSOX2abcpp)
   ATP(4-) [cytosol] + water [cytosol] + L-methionine (R)-S-oxide [periplasm] -> ADP(3-) [cytosol] + hydron [cytosol] + L-methionine (R)-S-oxide [cytosol] + hydrogenphosphate [cytosol]

163. methanesulfonate transport via ABC system (periplasm) (MSO3abcpp)
   ATP(4-) [cytosol] + water [cytosol] + methanesulfonate [periplasm] -> ADP(3-) [cytosol] + hydron [cytosol] + methanesulfonate [cytosol] + hydrogenphosphate [cytosol]
   Genes: JMAGHBGH_03867 and JMAGHBGH_03864 and JMAGHBGH_03866

164. maltose transport via ABC system (periplasm) (MALTabcpp), EC 3.6.3.19
   ATP(4-) [cytosol] + water [cytosol] + maltose [periplasm] -> ADP(3-) [cytosol] + hydron [cytosol] + maltose [cytosol] + hydrogenphosphate [cytosol]
   Genes: JMAGHBGH_03513 and JMAGHBGH_03515 and JMAGHBGH_03512 and JMAGHBGH_03514

165. Mannose-6-phosphate transport via phosphate antiport (periplasm) (MAN6Pt6_2pp)
   alpha-D-mannose 6-phosphate(2-) [periplasm] + 2 hydrogenphosphate [cytosol] -> alpha-D-mannose 6-phosphate(2-) [cytosol] + 2 hydrogenphosphate [periplasm]
   Genes: JMAGHBGH_03378

166. 2-O-alpha-mannosyl-D-glycerate transport via PEP:Pyr PTS (periplasm) (MANGLYCptspp)
   2-(alpha-D-mannosyl)-D-glycerate [periplasm] + phosphonatoenolpyruvate [cytosol] -> 2-O-(6-phospho-alpha-D-mannosyl)-D-glycerate [cytosol] + pyruvate [cytosol]
   Genes: JMAGHBGH_03011 and JMAGHBGH_00203 and JMAGHBGH_03012

167. Cobinamide transport via ABC system (uptake, periplasm) (CBIuabcpp), EC 3.6.3.33
   ATP(4-) [cytosol] + cobinamide [periplasm] + water [cytosol] -> ADP(3-) [cytosol] + cobinamide [cytosol] + hydron [cytosol] + hydrogenphosphate [cytosol]
   Genes: JMAGHBGH_01932 and JMAGHBGH_04620 and JMAGHBGH_01930

168. mannitol transport via PEP:Pyr PTS (periplasm) (MNLptspp)
   D-mannitol [periplasm] + phosphonatoenolpyruvate [cytosol] -> D-mannitol 1-phosphate(2-) [cytosol] + pyruvate [cytosol]
   Genes: (JMAGHBGH_03011 and JMAGHBGH_03281 and JMAGHBGH_03012) or (JMAGHBGH_03011 and JMAGHBGH_03990 and JMAGHBGH_03991 and JMAGHBGH_03012) or (JMAGHBGH_03011 and JMAGHBGH_02673 and JMAGHBGH_02675 and JMAGHBGH_02674 and JMAGHBGH_03012)

169. NMN permease (periplasm) (NMNPtpp)
   NMN(-) [periplasm] -> NMN(-) [cytosol]
   Genes: JMAGHBGH_02816

170. Pantothenate sodium symporter (periplasm) (PNTOt4pp)
   sodium(1+) [periplasm] + (R)-pantothenate [periplasm] -> sodium(1+) [cytosol] + (R)-pantothenate [cytosol]
   Genes: JMAGHBGH_01657

171. L-proline transport via ABC system (periplasm) (PROabcpp)
   ATP(4-) [cytosol] + water [cytosol] + L-proline [periplasm] -> ADP(3-) [cytosol] + hydron [cytosol] + hydrogenphosphate [cytosol] + L-proline [cytosol]
   Genes: JMAGHBGH_02698 and JMAGHBGH_02697 and JMAGHBGH_02696

172. Na+/Proline-L symporter (periplasm) (PROt4pp)
   sodium(1+) [periplasm] + L-proline [periplasm] -> sodium(1+) [cytosol] + L-proline [cytosol]
   Genes: JMAGHBGH_03800

173. putrescine transport via ABC system (periplasm) (PTRCabcpp), EC 3.6.3.31
   ATP(4-) [cytosol] + water [cytosol] + 1,4-butanediammonium [periplasm] -> ADP(3-) [cytosol] + hydron [cytosol] + hydrogenphosphate [cytosol] + 1,4-butanediammonium [cytosol]
   Genes: (JMAGHBGH_02920 and JMAGHBGH_02921 and JMAGHBGH_02923 and JMAGHBGH_02922) or (JMAGHBGH_01690 and JMAGHBGH_01688 and JMAGHBGH_01689 and JMAGHBGH_01687) or (JMAGHBGH_04505 and JMAGHBGH_04504 and JMAGHBGH_03698 and JMAGHBGH_03699)

174. Adenosylcobalamin transport via ABC system (periplasm) (ADOCBLabcpp)
   cobamamide [periplasm] + ATP(4-) [cytosol] + water [cytosol] -> cobamamide [cytosol] + ADP(3-) [cytosol] + hydron [cytosol] + hydrogenphosphate [cytosol]
   Genes: JMAGHBGH_01930 and JMAGHBGH_04620 and JMAGHBGH_01932

175. L-carnitine transport via ABC system (periplasm) (CRNabcpp)
   ATP(4-) [cytosol] + (R)-carnitine [periplasm] + water [cytosol] -> ADP(3-) [cytosol] + (R)-carnitine [cytosol] + hydron [cytosol] + hydrogenphosphate [cytosol]
   Genes: JMAGHBGH_02696 and JMAGHBGH_02698 and JMAGHBGH_02697

176. crotonobetaine transport via ABC system (periplasm) (CTBTabcpp)
   ATP(4-) [cytosol] + (E)-4-(trimethylammonio)but-2-enoate [periplasm] + water [cytosol] -> ADP(3-) [cytosol] + (E)-4-(trimethylammonio)but-2-enoate [cytosol] + hydron [cytosol] + hydrogenphosphate [cytosol]
   Genes: JMAGHBGH_02697 and JMAGHBGH_02698 and JMAGHBGH_02696

177. D-ribose transport via ABC system (periplasm) (RIBabcpp), EC 3.6.3.17
   ATP(4-) [cytosol] + water [cytosol] + D-ribofuranose [periplasm] -> ADP(3-) [cytosol] + hydron [cytosol] + hydrogenphosphate [cytosol] + D-ribofuranose [cytosol]
   Genes: (JMAGHBGH_00419 and JMAGHBGH_00417 and JMAGHBGH_00418 and JMAGHBGH_00420) or (JMAGHBGH_03455 and JMAGHBGH_03456 and JMAGHBGH_03454 and JMAGHBGH_03453) or (JMAGHBGH_03591 and JMAGHBGH_03589 and JMAGHBGH_03590)

178. Glycerol-3-phosphate : phosphate antiporter (periplasm) (GLYC3Pt6pp)
   sn-glycerol 3-phosphate(2-) [periplasm] + hydrogenphosphate [cytosol] -> sn-glycerol 3-phosphate(2-) [cytosol] + hydrogenphosphate [periplasm]
   Genes: JMAGHBGH_02336

179. glycolate transport via sodium symport (periplasm) (GLYCLTt4pp)
   glycolate [periplasm] + sodium(1+) [periplasm] -> glycolate [cytosol] + sodium(1+) [cytosol]
   Genes: JMAGHBGH_03563

180. glycerol transport via channel (periplasm) (GLYCtpp)
   glycerol [cytosol] <-> glycerol [periplasm]
   Genes: JMAGHBGH_00177

181. H2O transport via diffusion (periplasm) (H2Otpp)
   water [periplasm] <-> water [cytosol]
   Genes: JMAGHBGH_02941

182. L-glutamine transport via ABC system (periplasm) (GLNabcpp), EC 3.6.3.21
   ATP(4-) [cytosol] + L-glutamine [periplasm] + water [cytosol] -> ADP(3-) [cytosol] + L-glutamine [cytosol] + hydron [cytosol] + hydrogenphosphate [cytosol]
   Genes: JMAGHBGH_02878 and JMAGHBGH_02876 and JMAGHBGH_02877

183. L-glutamate transport via ABC system (periplasm) (GLUabcpp), EC 3.6.3.21
   ATP(4-) [cytosol] + L-glutamate(1-) [periplasm] + water [cytosol] -> ADP(3-) [cytosol] + L-glutamate(1-) [cytosol] + hydron [cytosol] + hydrogenphosphate [cytosol]
   Genes: JMAGHBGH_01240 and JMAGHBGH_01242 and JMAGHBGH_01241 and JMAGHBGH_01239

184. L-histidine transport via ABC system (periplasm) (HISabcpp), EC 3.6.3.21
   ATP(4-) [cytosol] + water [cytosol] + L-histidine zwitterion [periplasm] -> ADP(3-) [cytosol] + hydron [cytosol] + L-histidine zwitterion [cytosol] + hydrogenphosphate [cytosol]
   Genes: JMAGHBGH_02400 and JMAGHBGH_02399 and JMAGHBGH_02401 and JMAGHBGH_02402

185. Na+/glutamate symport (periplasm) (GLUt4pp)
   L-glutamate(1-) [periplasm] + sodium(1+) [periplasm] -> L-glutamate(1-) [cytosol] + sodium(1+) [cytosol]
   Genes: JMAGHBGH_03337

186. Glyceraldehyde facilitated diffusion (periplasm) (GLYALDtpp)
   D-glyceraldehyde [periplasm] <-> D-glyceraldehyde [cytosol]
   Genes: JMAGHBGH_00177

187. D-glucose transport via PEP:Pyr PTS (periplasm) (GLCptspp)
   D-glucopyranose [periplasm] + phosphonatoenolpyruvate [cytosol] -> D-glucopyranose 6-phosphate(2-) [cytosol] + pyruvate [cytosol]
   Genes: (JMAGHBGH_01841 and JMAGHBGH_03011 and JMAGHBGH_03013 and JMAGHBGH_03012) or (JMAGHBGH_03721 and JMAGHBGH_03012 and JMAGHBGH_03011 and JMAGHBGH_03013) or (JMAGHBGH_02034 and JMAGHBGH_03011 and JMAGHBGH_02033 and JMAGHBGH_02032 and JMAGHBGH_03012)

188. Urea transport via facilitate diffusion (periplasm) (UREAtpp)
   carbamimidic acid [periplasm] <-> carbamimidic acid [cytosol]
   Genes: JMAGHBGH_00177

189. sn-Glycerol 3-phosphate transport via ABC system (periplasm) (GLYC3Pabcpp), EC 3.6.3.20
   ATP(4-) [cytosol] + sn-glycerol 3-phosphate(2-) [periplasm] + water [cytosol] -> ADP(3-) [cytosol] + sn-glycerol 3-phosphate(2-) [cytosol] + hydron [cytosol] + hydrogenphosphate [cytosol]
   Genes: JMAGHBGH_01085 and JMAGHBGH_01084 and JMAGHBGH_01086 and JMAGHBGH_01083

190. D-galactose transport via ABC system (periplasm) (GALabcpp), EC 3.6.3.17
   ATP(4-) [cytosol] + alpha-D-galactose [periplasm] + water [cytosol] -> ADP(3-) [cytosol] + alpha-D-galactose [cytosol] + hydron [cytosol] + hydrogenphosphate [cytosol]
   Genes: (JMAGHBGH_02243 and JMAGHBGH_02244 and JMAGHBGH_02245) or (JMAGHBGH_00417 and JMAGHBGH_00419 and JMAGHBGH_00418 and JMAGHBGH_00420)

191. arsenite efflux via ATP hydrolysis (periplasm) (ASO3t8pp), EC 3.6.3.16
   arsenite(3-) [cytosol] + ATP(4-) [cytosol] + water [cytosol] -> ADP(3-) [cytosol] + arsenite(3-) [periplasm] + hydron [cytosol] + hydrogenphosphate [cytosol]
   Genes: arsB

192. cellobiose transport via PEP:Pyr PTS (CELBpts)
   cellobiose [extracellular space] + phosphonatoenolpyruvate [cytosol] -> 6-phosphonato-beta-D-glucosyl-(1->4)-D-glucose(2-) [cytosol] + pyruvate [cytosol]
   Genes: (JMAGHBGH_03427 and JMAGHBGH_03012 and JMAGHBGH_03011) or (JMAGHBGH_03012 and JMAGHBGH_01957 and JMAGHBGH_01956 and JMAGHBGH_01955 and JMAGHBGH_03011)

193. D-mannose transport via PEP:Pyr PTS (periplasm) (MANptspp)
   D-mannopyranose [periplasm] + phosphonatoenolpyruvate [cytosol] -> alpha-D-mannose 6-phosphate(2-) [cytosol] + pyruvate [cytosol]
   Genes: JMAGHBGH_02034 and JMAGHBGH_02033 and JMAGHBGH_02032 and JMAGHBGH_03012 and JMAGHBGH_03011

194. maltose transport via PEP:Pyr PTS (periplasm) (MALTptspp)
   maltose [periplasm] + phosphonatoenolpyruvate [cytosol] -> alpha-maltose 6'-phosphate(2-) [cytosol] + pyruvate [cytosol]
   Genes: JMAGHBGH_01841 and JMAGHBGH_03013 and JMAGHBGH_03011 and JMAGHBGH_03012

195. D-cysteine uptake via ABC system (periplasm) (CYSDabcpp)
   ATP(4-) [cytosol] + D-cysteine zwitterion [periplasm] + water [cytosol] -> ADP(3-) [cytosol] + D-cysteine zwitterion [cytosol] + hydron [cytosol] + hydrogenphosphate [cytosol]

196. D-glucose transport via ABC system (periplasm) (GLCabcpp), EC 3.6.3.17
   ATP(4-) [cytosol] + D-glucopyranose [periplasm] + water [cytosol] -> ADP(3-) [cytosol] + D-glucopyranose [cytosol] + hydron [cytosol] + hydrogenphosphate [cytosol]
   Genes: JMAGHBGH_02244 and JMAGHBGH_02243 and JMAGHBGH_02245

197. O-Acetyl-L-serine export via facilitated transport (ACSERtpp)
   O-acetyl-L-serine [cytosol] -> O-acetyl-L-serine [periplasm]
   Genes: JMAGHBGH_03151 or JMAGHBGH_01770

198. sn-glycerol-3-phosphoglycerol transport via ABC system (periplasm) (G3PGabcpp)
   ATP(4-) [cytosol] + sn-glycero-3-phosphoglycerol(1-) [periplasm] + water [cytosol] -> ADP(3-) [cytosol] + sn-glycero-3-phosphoglycerol(1-) [cytosol] + hydron [cytosol] + hydrogenphosphate [cytosol]
   Genes: JMAGHBGH_01083 and JMAGHBGH_01084 and JMAGHBGH_01086 and JMAGHBGH_01085

199. sn-glycerol-3-phosphoethanolamine transport via ABC system (periplasm) (G3PIabcpp)
   ATP(4-) [cytosol] + 1-(sn-glycero-3-O-phosphonato)-1D-myo-inositol [periplasm] + water [cytosol] -> ADP(3-) [cytosol] + 1-(sn-glycero-3-O-phosphonato)-1D-myo-inositol [cytosol] + hydron [cytosol] + hydrogenphosphate [cytosol]
   Genes: JMAGHBGH_01083 and JMAGHBGH_01084 and JMAGHBGH_01086 and JMAGHBGH_01085

200. sn-glycerol-3-phosphoserine transport via ABC system (periplasm) (G3PSabcpp)
   ATP(4-) [cytosol] + sn-glycero-3-phosphoserine(1-) [periplasm] + water [cytosol] -> ADP(3-) [cytosol] + sn-glycero-3-phosphoserine(1-) [cytosol] + hydron [cytosol] + hydrogenphosphate [cytosol]
   Genes: JMAGHBGH_01083 and JMAGHBGH_01084 and JMAGHBGH_01086 and JMAGHBGH_01085

201. phosphatidate transport via ABC system (n-C16:0, periplasm) (PA160abcpp)
   ATP(4-) [cytosol] + water [cytosol] + 1,2-dihexadecanoyl-sn-glycerol-3-phosphate(2-) [cytosol] -> ADP(3-) [cytosol] + hydron [cytosol] + 1,2-dihexadecanoyl-sn-glycerol-3-phosphate(2-) [periplasm] + hydrogenphosphate [cytosol]
   Genes: JMAGHBGH_03886

202. D-alanyl-D-alanine (DalaDala) transport via ABC system (periplasm) (ALAALAabcpp)
   D-alanyl-D-alanine zwitterion [periplasm] + ATP(4-) [cytosol] + water [cytosol] -> ADP(3-) [cytosol] + D-alanyl-D-alanine zwitterion [cytosol] + hydron [cytosol] + hydrogenphosphate [cytosol]
   Genes: (JMAGHBGH_03232 and JMAGHBGH_03229 and JMAGHBGH_03230 and JMAGHBGH_03227 and JMAGHBGH_03228) or (JMAGHBGH_03579 and JMAGHBGH_03578 and JMAGHBGH_03575 and JMAGHBGH_03229 and JMAGHBGH_02895)

203. sn-glycerol-3-phosphoethanolamine transport via ABC system (periplasm) (G3PEabcpp)
   ATP(4-) [cytosol] + glycerophosphatidylethanolamine [periplasm] + water [cytosol] -> ADP(3-) [cytosol] + glycerophosphatidylethanolamine [cytosol] + hydron [cytosol] + hydrogenphosphate [cytosol]
   Genes: JMAGHBGH_01083 and JMAGHBGH_01084 and JMAGHBGH_01086 and JMAGHBGH_01085

204. sn-glycerol-3-phosphocholine transport via ABC system (periplasm) (G3PCabcpp)
   ATP(4-) [cytosol] + choline alfoscerate [periplasm] + water [cytosol] -> ADP(3-) [cytosol] + choline alfoscerate [cytosol] + hydron [cytosol] + hydrogenphosphate [cytosol]
   Genes: JMAGHBGH_01083 and JMAGHBGH_01084 and JMAGHBGH_01086 and JMAGHBGH_01085

205. 1,2 diacylglycerol transport via flipping (periplasm to cytoplasm, n-C14:1) (12DGR141tipp)
   1,2-di-(7Z-tetradecenoyl)-sn-glycerol [periplasm] -> 1,2-di-(7Z-tetradecenoyl)-sn-glycerol [cytosol]

206. L-Prolinylglycine (Pro-Gly) transport via ABC system (periplasm) (PROGLYabcpp)
   ATP(4-) [cytosol] + water [cytosol] + L-prolinylglycine zwitterion [periplasm] -> ADP(3-) [cytosol] + hydron [cytosol] + hydrogenphosphate [cytosol] + L-prolinylglycine zwitterion [cytosol]
   Genes: JMAGHBGH_03232 and JMAGHBGH_03229 and JMAGHBGH_03227 and JMAGHBGH_03228 and JMAGHBGH_03230

207. Fructose transport via PEP:Pyr PTS (f6p generating) (periplasm) (FRUpts2pp)
   beta-D-fructofuranose [periplasm] + phosphonatoenolpyruvate [cytosol] -> beta-D-fructofuranose 6-phosphate(2-) [cytosol] + pyruvate [cytosol]
   Genes: JMAGHBGH_02033 and JMAGHBGH_02032 and JMAGHBGH_03012 and JMAGHBGH_02034 and JMAGHBGH_03011

208. Glucose-6-phosphate transport via phosphate antiport (periplasm) (G6Pt6_2pp)
   D-glucopyranose 6-phosphate(2-) [periplasm] + 2 hydrogenphosphate [cytosol] -> D-glucopyranose 6-phosphate(2-) [cytosol] + 2 hydrogenphosphate [periplasm]
   Genes: JMAGHBGH_03378

209. (S)-Propane-1,2-diol facilitated transport (periplasm) (12PPDStpp)
   (S)-propane-1,2-diol [periplasm] <-> (S)-propane-1,2-diol [cytosol]

210. D-glucosamine transport via PEP:Pyr PTS (periplasm) (GAMptspp)
   2-ammonio-2-deoxy-D-glucopyranose [periplasm] + phosphonatoenolpyruvate [cytosol] -> alpha-D-glucosamine 6-phosphate(1-) [cytosol] + pyruvate [cytosol]
   Genes: JMAGHBGH_03011 and JMAGHBGH_03012 and JMAGHBGH_02034 and JMAGHBGH_02032 and JMAGHBGH_02033

211. (R)-Propane-1,2-diol facilitated transport (periplasm) (12PPDRtpp)
   (R)-propane-1,2-diol [periplasm] <-> (R)-propane-1,2-diol [cytosol]

212. KDO(2)-lipid IV A transport via ABC system (periplasm) (K2L4Aabcpp)
   ATP(4-) [cytosol] + water [cytosol] + (KDO)2-lipid IVA(6-) [cytosol] -> ADP(3-) [cytosol] + hydron [cytosol] + (KDO)2-lipid IVA(6-) [periplasm] + hydrogenphosphate [cytosol]
   Genes: JMAGHBGH_03886

213. Fructose-6-phosphate transport via phosphate antiport (periplasm) (F6Pt6_2pp)
   beta-D-fructofuranose 6-phosphate(2-) [periplasm] + 2 hydrogenphosphate [cytosol] -> beta-D-fructofuranose 6-phosphate(2-) [cytosol] + 2 hydrogenphosphate [periplasm]
   Genes: JMAGHBGH_03378

214. propanal transport via channel (periplasm) (PPALtpp)
   propanal [cytosol] <-> propanal [periplasm]

215. D-Glucosamine 6-phosphate transport via phosphate antiport (periplasm) (GAM6Pt6_2pp)
   alpha-D-glucosamine 6-phosphate(1-) [periplasm] + 2 hydrogenphosphate [cytosol] -> alpha-D-glucosamine 6-phosphate(1-) [cytosol] + 2 hydrogenphosphate [periplasm]
   Genes: JMAGHBGH_03378

216. phosphatidylethanolamine transport via ABC system (n-C16:0, periplasm) (PE160abcpp)
   ATP(4-) [cytosol] + water [cytosol] + 1,2-dihexadecanoyl-sn-glycero-3-phosphoethanolamine zwitterion [cytosol] -> ADP(3-) [cytosol] + hydron [cytosol] + 1,2-dihexadecanoyl-sn-glycero-3-phosphoethanolamine zwitterion [periplasm] + hydrogenphosphate [cytosol]
   Genes: JMAGHBGH_03886

217. 1,2 diacylglycerol transport via flipping (periplasm to cytoplasm, n-C14:0) (12DGR140tipp)
   1,2 ditetradecanoylglycerol [periplasm] -> 1,2 ditetradecanoylglycerol [cytosol]

218. 1,2 diacylglycerol transport via flipping (periplasm to cytoplasm, n-C16:0) (12DGR160tipp)
   1,2-dipalmitoyl-sn-glycerol [periplasm] -> 1,2-dipalmitoyl-sn-glycerol [cytosol]

219. 1,2 diacylglycerol transport via flipping (periplasm to cytoplasm, n-C18:0) (12DGR180tipp)
   1,2-dioctadecanoyl-sn-glycerol [periplasm] -> 1,2-dioctadecanoyl-sn-glycerol [cytosol]

220. phosphatidate transport via ABC system (n-C14:0, periplasm) (PA140abcpp)
   ATP(4-) [cytosol] + water [cytosol] + 1,2-dimyrsitoylphosphatidate(2-) [cytosol] -> ADP(3-) [cytosol] + hydron [cytosol] + 1,2-dimyrsitoylphosphatidate(2-) [periplasm] + hydrogenphosphate [cytosol]
   Genes: JMAGHBGH_03886

221. 1,2 diacylglycerol transport via flipping (periplasm to cytoplasm, n-C12:0) (12DGR120tipp)
   1,2-dilauroyl-sn-glycerol [periplasm] -> 1,2-dilauroyl-sn-glycerol [cytosol]

222. 2-Acyl-sn-glycero-3-phosphoethanolamine (n-C14:0) transporter via facilitated diffusion (periplasm) (2AGPE140tipp)
   PE(0:0/14:0) [periplasm] -> PE(0:0/14:0) [cytosol]
   Genes: JMAGHBGH_04070

223. 2-Acyl-sn-glycero-3-phosphoethanolamine (n-C16:0) transporter via facilitated diffusion (periplasm) (2AGPE160tipp)
   2-hexadecanoyl-sn-glycero-3-phosphoethanolamine zwitterion [periplasm] -> 2-hexadecanoyl-sn-glycero-3-phosphoethanolamine zwitterion [cytosol]
   Genes: JMAGHBGH_04070

224. 2-Acyl-sn-glycero-3-phosphoethanolamine (n-C18:0) transporter via facilitated diffusion (periplasm) (2AGPE180tipp)
   2-octadecanoyl-sn-glycero-3-phosphoethanolamine [periplasm] -> 2-octadecanoyl-sn-glycero-3-phosphoethanolamine [cytosol]
   Genes: JMAGHBGH_04070

225. phosphatidylethanolamine transport via ABC system (n-C18:0, periplasm) (PE180abcpp)
   ATP(4-) [cytosol] + water [cytosol] + 1,2-distearoylphosphatidylethanolamine zwitterion [cytosol] -> ADP(3-) [cytosol] + hydron [cytosol] + 1,2-distearoylphosphatidylethanolamine zwitterion [periplasm] + hydrogenphosphate [cytosol]
   Genes: JMAGHBGH_03886

226. L-Cysteinylglycine (Cys-Gly) transport via ABC system (periplasm) (CGLYabcpp)
   ATP(4-) [cytosol] + L-cysteinylglycine zwitterion [periplasm] + water [cytosol] -> ADP(3-) [cytosol] + L-cysteinylglycine zwitterion [cytosol] + hydron [cytosol] + hydrogenphosphate [cytosol]
   Genes: JMAGHBGH_03232 and JMAGHBGH_03229 and JMAGHBGH_03230 and JMAGHBGH_03227 and JMAGHBGH_03228

227. 1,2 diacylglycerol transport via flipping (periplasm to cytoplasm, n-C16:1) (12DGR161tipp)
   1,2-di-palmitoleoyl-2-sn-glycerol [periplasm] -> 1,2-di-palmitoleoyl-2-sn-glycerol [cytosol]

228. 1,2 diacylglycerol transport via flipping (periplasm to cytoplasm, n-C18:1) (12DGR181tipp)
   1,2-di-[(11Z)-octadecenoyl]glycerol [periplasm] -> 1,2-di-[(11Z)-octadecenoyl]glycerol [cytosol]

229. Na+/Propionate symporter (periplasm) (PPAt4pp)
   sodium(1+) [periplasm] + propionate [periplasm] -> sodium(1+) [cytosol] + propionate [cytosol]
   Genes: JMAGHBGH_03800

230. D-xylonate reversible tranposrt (periplasm) (DXYLONtpp)
   D-xylonate [periplasm] <-> D-xylonate [cytosol]

231. 2-Deoxy-D-glucose transport via PEP:Pyr PTS (periplasm) (2DGLCptspp)
   2-deoxy-D-glucopyranose [periplasm] + phosphonatoenolpyruvate [cytosol] -> 2-deoxy-D-glucopyranose 6-phosphate(2-) [cytosol] + pyruvate [cytosol]
   Genes: JMAGHBGH_03011 and JMAGHBGH_02032 and JMAGHBGH_02034 and JMAGHBGH_03012 and JMAGHBGH_02033

232. arbutin transport via PEP:Pyr PTS (periplasm) (ARBTptspp)
   hydroquinone O-beta-D-glucopyranoside [periplasm] + phosphonatoenolpyruvate [cytosol] -> arbutin 6-phosphate(2-) [cytosol] + pyruvate [cytosol]
   Genes: (JMAGHBGH_03427 and JMAGHBGH_03012 and JMAGHBGH_03011) or (JMAGHBGH_03427 and JMAGHBGH_03012 and JMAGHBGH_03011)

233. pyridoxal import (PYDXtpp)
   pyridoxal [periplasm] -> pyridoxal [cytosol]

234. Na+/ 2,3-Dioxo-L-gulonate symport (periplasm) (23DOGULNt4pp)
   2,3-diketogulonate [periplasm] + sodium(1+) [periplasm] -> 2,3-diketogulonate [cytosol] + sodium(1+) [cytosol]
   Genes: JMAGHBGH_03266 and JMAGHBGH_03268 and JMAGHBGH_03267

235. pyridoxine import (PYDXNtpp)
   pyridoxine [periplasm] -> pyridoxine [cytosol]

236. pyridoxamine import (PYDAMtpp)
   pyridoxaminium(1+) [periplasm] -> pyridoxaminium(1+) [cytosol]

237. chitobiose transport via PEP:Pyr PTS (periplasm) (CHTBSptspp)
   N,N'-diacetylchitobiose [periplasm] + phosphonatoenolpyruvate [cytosol] -> diacetylchitobiose-6'-phosphate(2-) [cytosol] + pyruvate [cytosol]
   Genes: JMAGHBGH_01957 and JMAGHBGH_01956 and JMAGHBGH_01955 and JMAGHBGH_03011 and JMAGHBGH_03012

238. F- efflux transport (Ftpp)
   fluoride [cytosol] -> fluoride [periplasm]
   Genes: JMAGHBGH_01219

239. Quinate transport (periplasm) (QUIN2tpp)
   (-)-quinic acid [periplasm] <-> (-)-quinic acid [cytosol]

240. sn-Glycerol 2-phosphate transport via ABC system (periplasm) (GLYC2Pabcpp)
   ATP(4-) [cytosol] + glycerol 2-phosphate(2-) [periplasm] + water [cytosol] -> ADP(3-) [cytosol] + glycerol 2-phosphate(2-) [cytosol] + hydron [cytosol] + hydrogenphosphate [cytosol]
   Genes: JMAGHBGH_01083 and JMAGHBGH_01086 and JMAGHBGH_01084 and JMAGHBGH_01085

241. cystine efflux transport (CYSItpp)
   L-cystine [cytosol] -> L-cystine [periplasm]
   Genes: JMAGHBGH_00198

242. pseudouridine transport via permease (PSURItpp)
   pseudouridine [periplasm] -> pseudouridine [cytosol]
   Genes: JMAGHBGH_02258

243. Methane Transport(periplasm) (CH4t2pp)
   methane [cytosol] -> methane [periplasm]

244. copper transport out via permease (no H+) (CUt2pp)
   copper(1+) [cytosol] -> copper(1+) [periplasm]
   Genes: JMAGHBGH_00014 or JMAGHBGH_04764 or JMAGHBGH_04245 or JMAGHBGH_01171 or JMAGHBGH_01301 or JMAGHBGH_04004 or JMAGHBGH_02875

245. CO2 transporter via diffusion (periplasm) (CO2tpp)
   carbon dioxide [periplasm] <-> carbon dioxide [cytosol]
   Genes: GAP

246. acetaldehyde reversible transport (periplasm) (ACALDtpp)
   acetaldehyde [periplasm] <-> acetaldehyde [cytosol]
   Genes: GAP

247. formaldehyde transport via diffusion (periplasm) (FALDtpp)
   formaldehyde [periplasm] <-> formaldehyde [cytosol]
   Genes: GAP

248. Galactitol transport via PEP:Pyr PTS (periplasm) (GALTptspp)
   galactitol [periplasm] + phosphonatoenolpyruvate [cytosol] -> galactitol 1-phosphate(2-) [cytosol] + pyruvate [cytosol]
   Genes: GAP

249. h2s transport (periplasm) (H2St1pp)
   hydrogen sulfide [cytosol] -> hydrogen sulfide [periplasm]
   Genes: GAP

250. hydrogen transport diffusion (periplasm) (H2tpp)
   dihydrogen [periplasm] <-> dihydrogen [cytosol]
   Genes: GAP

251. Methanol reversible transport via diffusion (periplasm) (MEOHtrpp)
   methanol [periplasm] <-> methanol [cytosol]
   Genes: GAP

252. ethanol reversible transport via diffusion (periplasm) (ETOHtrpp)
   ethanol [periplasm] <-> ethanol [cytosol]
   Genes: GAP

253. Dimethyl sulfoxide transport via diffusion (periplasm) (DMSOtpp)
   dimethyl sulfoxide [periplasm] <-> dimethyl sulfoxide [cytosol]
   Genes: GAP

254. 2,3-dihydroxypropane 1-sulfonate transporter (DHPStr)
   3-sulfopropanediol(1-) [cytosol] -> 3-sulfopropanediol(1-) [periplasm]
   Genes: GAP

255. sulfoquinovose transporter (SQtr)
   6-sulfo-alpha-D-quinovose(1-) [periplasm] -> 6-sulfo-alpha-D-quinovose(1-) [cytosol]
   Genes: GAP

256. methylpshophonic acid abc transporter (MEPNabcpp)
   ATP(4-) [cytosol] + water [cytosol] + methylphosphonate(1-) [periplasm] -> ADP(3-) [cytosol] + hydron [cytosol] + methylphosphonate(1-) [cytosol] + hydrogenphosphate [cytosol]
   Genes: GAP

257. L-valine transport via ABC system (periplasm) (VALabcpp)
   ATP(4-) [cytosol] + water [cytosol] + L-valine zwitterion [periplasm] -> ADP(3-) [cytosol] + hydron [cytosol] + hydrogenphosphate [cytosol] + L-valine zwitterion [cytosol]
   Genes: JMAGHBGH_01090 and JMAGHBGH_01089 and JMAGHBGH_01093 and JMAGHBGH_01088 and JMAGHBGH_01087

258. L-valine transport out via proton antiport (periplasm) (VALt3pp)
   hydron [periplasm] + L-valine zwitterion [cytosol] -> hydron [cytosol] + L-valine zwitterion [periplasm]
   Genes: (JMAGHBGH_02693 and JMAGHBGH_02694) or JMAGHBGH_01283

259. L-valine reversible transport via proton symport (periplasm) (VALt2rpp)
   hydron [periplasm] + L-valine zwitterion [periplasm] -> hydron [cytosol] + L-valine zwitterion [cytosol]
   Genes: JMAGHBGH_04827

260. L-alanine transport via ABC system (periplasm) (ALAabcpp)
   L-alanine [periplasm] + ATP(4-) [cytosol] + water [cytosol] -> ADP(3-) [cytosol] + L-alanine [cytosol] + hydron [cytosol] + hydrogenphosphate [cytosol]
   Genes: JMAGHBGH_01087 and JMAGHBGH_01089 and JMAGHBGH_01088 and JMAGHBGH_01093 and JMAGHBGH_01090

261. L-alanine export via facilited diffusion (ALAtpp)
   L-alanine [cytosol] -> L-alanine [periplasm]
   Genes: JMAGHBGH_02707

262. L-alanine transport in via sodium symport (periplasm) (ALAt4pp)
   L-alanine [periplasm] + sodium(1+) [periplasm] -> L-alanine [cytosol] + sodium(1+) [cytosol]
   Genes: JMAGHBGH_00823

263. L-alanine transport in via proton symport (periplasm) (ALAt2pp)
   L-alanine [periplasm] + hydron [periplasm] -> L-alanine [cytosol] + hydron [cytosol]
   Genes: JMAGHBGH_00401 or JMAGHBGH_03634

264. L-cysteine uptake via ABC system (periplasm) (CYSabcpp), EC 3.6.3.21
   ATP(4-) [cytosol] + L-cysteine zwitterion [periplasm] + water [cytosol] -> ADP(3-) [cytosol] + L-cysteine zwitterion [cytosol] + hydron [cytosol] + hydrogenphosphate [cytosol]
   Genes: JMAGHBGH_02130 and JMAGHBGH_02132 and JMAGHBGH_02129

265. L-cysteine export via ABC system (cytoplasm to periplasm) (CYSabc2pp), EC 3.6.3.21
   ATP(4-) [cytosol] + L-cysteine zwitterion [cytosol] + water [cytosol] -> ADP(3-) [cytosol] + L-cysteine zwitterion [periplasm] + hydron [cytosol] + hydrogenphosphate [cytosol]
   Genes: JMAGHBGH_03910 and JMAGHBGH_03911

266. L-cysteine export via facilitated transport (CYStpp)
   L-cysteine zwitterion [cytosol] -> L-cysteine zwitterion [periplasm]
   Genes: JMAGHBGH_03151 or JMAGHBGH_01770

267. L-leucine transport via ABC system (periplasm) (LEUabcpp)
   ATP(4-) [cytosol] + water [cytosol] + L-leucine zwitterion [periplasm] -> ADP(3-) [cytosol] + hydron [cytosol] + L-leucine zwitterion [cytosol] + hydrogenphosphate [cytosol]
   Genes: (JMAGHBGH_01088 and JMAGHBGH_01093 and JMAGHBGH_01090 and JMAGHBGH_01087 and JMAGHBGH_01089) or (JMAGHBGH_01091 and JMAGHBGH_01089 and JMAGHBGH_01088 and JMAGHBGH_01090 and JMAGHBGH_01087)

268. L-leucine transport out via proton antiport (periplasm) (LEUt3pp)
   hydron [periplasm] + L-leucine zwitterion [cytosol] -> hydron [cytosol] + L-leucine zwitterion [periplasm]
   Genes: JMAGHBGH_02018 or JMAGHBGH_01283

269. L-leucine reversible transport via proton symport (periplasm) (LEUt2rpp)
   hydron [periplasm] + L-leucine zwitterion [periplasm] -> hydron [cytosol] + L-leucine zwitterion [cytosol]
   Genes: JMAGHBGH_04827

270. L-methionine transport via ABC system (periplasm) (METabcpp)
   ATP(4-) [cytosol] + water [cytosol] + L-methionine [periplasm] -> ADP(3-) [cytosol] + hydron [cytosol] + L-methionine [cytosol] + hydrogenphosphate [cytosol]
   Genes: JMAGHBGH_00234 and JMAGHBGH_00235 and JMAGHBGH_00233

271. L-methionine tranport out via proton antiport (periplasm) (METt3pp)
   hydron [periplasm] + L-methionine [cytosol] -> hydron [cytosol] + L-methionine [periplasm]
   Genes: JMAGHBGH_02018 or JMAGHBGH_01283

272. L-serine via sodium symport (periplasm) (SERt4pp)
   sodium(1+) [periplasm] + L-serine [periplasm] -> sodium(1+) [cytosol] + L-serine [cytosol]
   Genes: JMAGHBGH_01388

273. L-serine export via facilitated transport (SERtpp)
   L-serine [cytosol] -> L-serine [periplasm]
   Genes: JMAGHBGH_01770

274. L-serine reversible transport via proton symport (periplasm) (SERt2rpp)
   hydron [periplasm] + L-serine [periplasm] -> hydron [cytosol] + L-serine [cytosol]
   Genes: JMAGHBGH_04131 or JMAGHBGH_01364

275. L-isoleucine transport via ABC system (periplasm) (ILEabcpp)
   ATP(4-) [cytosol] + water [cytosol] + L-isoleucine zwitterion [periplasm] -> ADP(3-) [cytosol] + hydron [cytosol] + L-isoleucine zwitterion [cytosol] + hydrogenphosphate [cytosol]
   Genes: JMAGHBGH_01089 and JMAGHBGH_01088 and JMAGHBGH_01093 and JMAGHBGH_01090 and JMAGHBGH_01087

276. L-isoleucine transport out via proton antiport (periplasm) (ILEt3pp)
   hydron [periplasm] + L-isoleucine zwitterion [cytosol] -> hydron [cytosol] + L-isoleucine zwitterion [periplasm]
   Genes: JMAGHBGH_01283

277. L-isoleucine reversible transport via proton symport (periplasm) (ILEt2rpp)
   hydron [periplasm] + L-isoleucine zwitterion [periplasm] -> hydron [cytosol] + L-isoleucine zwitterion [cytosol]
   Genes: JMAGHBGH_04827

278. spermidine transport via ABC system (periplasm) (SPMDabcpp), EC 3.6.3.31
   ATP(4-) [cytosol] + water [cytosol] + spermidine(3+) [periplasm] -> ADP(3-) [cytosol] + hydron [cytosol] + hydrogenphosphate [cytosol] + spermidine(3+) [cytosol]
   Genes: (JMAGHBGH_03699 and JMAGHBGH_04505 and JMAGHBGH_03698 and JMAGHBGH_04504) or (JMAGHBGH_01687 and JMAGHBGH_01688 and JMAGHBGH_01689 and JMAGHBGH_01690)

279. spermidine transport out via proton antiport (periplasm) (SPMDt3pp)
   hydron [periplasm] + spermidine(3+) [cytosol] -> hydron [cytosol] + spermidine(3+) [periplasm]
   Genes: JMAGHBGH_01801 and JMAGHBGH_01800

280. Reduced glutathione via ABC system (periplasm) (GTHRDabcpp)
   ATP(4-) [cytosol] + glutathionate(1-) [periplasm] + water [cytosol] -> ADP(3-) [cytosol] + glutathionate(1-) [cytosol] + hydron [cytosol] + hydrogenphosphate [cytosol]
   Genes: JMAGHBGH_02897 and JMAGHBGH_02896 and JMAGHBGH_02895 and JMAGHBGH_02898

281. glutathione export via ABC system (cytoplasm to periplasm) (GTHRDabc2pp)
   ATP(4-) [cytosol] + glutathionate(1-) [cytosol] + water [cytosol] -> ADP(3-) [cytosol] + glutathionate(1-) [periplasm] + hydron [cytosol] + hydrogenphosphate [cytosol]
   Genes: JMAGHBGH_03911 and JMAGHBGH_03910

282. glycine transport in via sodium symport (periplasm) (GLYt4pp)
   glycine [periplasm] + sodium(1+) [periplasm] -> glycine [cytosol] + sodium(1+) [cytosol]
   Genes: JMAGHBGH_00823

283. glycine transport via facillitated diffusion (GLYtpp)
   glycine [cytosol] <-> glycine [periplasm]
   Genes: JMAGHBGH_00177

284. glycine transport in via proton symport (periplasm) (GLYt2pp)
   glycine [periplasm] + hydron [periplasm] -> glycine [cytosol] + hydron [cytosol]
   Genes: JMAGHBGH_00790 or JMAGHBGH_00401

285. Fructoselysine transport via proton symport (periplasm) (FRULYSt2pp)
   fructosyllysine(1+) [periplasm] + hydron [periplasm] -> fructosyllysine(1+) [cytosol] + hydron [cytosol]
   Genes: JMAGHBGH_03618

286. psicoselysine transport via proton symport (periplasm) (PSCLYSt2pp)
   hydron [periplasm] + psicosyllysine(1+) [periplasm] -> hydron [cytosol] + psicosyllysine(1+) [cytosol]
   Genes: JMAGHBGH_03618

287. beta-alanine transport in via proton symport (periplasm) (BALAt2pp)
   beta-alanine [periplasm] + hydron [periplasm] -> beta-alanine [cytosol] + hydron [cytosol]
   Genes: JMAGHBGH_00401

288. D-alanine transport in via proton symport (periplasm) (DALAt2pp)
   D-alanine [periplasm] + hydron [periplasm] -> D-alanine [cytosol] + hydron [cytosol]
   Genes: JMAGHBGH_00401

289. thymine transport out via proton antiport (periplasm) (THYMt3pp)
   hydron [periplasm] + thymine [cytosol] -> hydron [cytosol] + thymine [periplasm]

290. ethanolamine transport in via proton symport (ETHAt2pp)
   ethanolaminium(1+) [periplasm] + hydron [periplasm] -> ethanolaminium(1+) [cytosol] + hydron [cytosol]

291. L-alanyl-L-glutamate transport in via proton symport (periplasm) (LALALGLUtpp)
   L-alanyl-L-glutamate(1-) [periplasm] + hydron [periplasm] -> L-alanyl-L-glutamate(1-) [cytosol] + hydron [cytosol]
   Genes: JMAGHBGH_01854 or JMAGHBGH_01130 or JMAGHBGH_03634 or JMAGHBGH_02782

292. L-alanyl-D-glutamate transport in via proton symport (periplasm) (LALADGLUtpp)
   L-alanyl-D-glutamate(1-) [periplasm] + hydron [periplasm] -> L-alanyl-D-glutamate(1-) [cytosol] + hydron [cytosol]
   Genes: JMAGHBGH_02782 or JMAGHBGH_01854 or JMAGHBGH_01130 or JMAGHBGH_03634

293. Biotin transport via proton symport (periplasm) (BTNt2ipp)
   biotinate [periplasm] + hydron [periplasm] -> biotinate [cytosol] + hydron [cytosol]

294. D-tartrate transport via proton symport (3 H) (periplasm) (TARTt2_3pp)
   3 hydron [periplasm] + D-tartrate(2-) [periplasm] -> 3 hydron [cytosol] + D-tartrate(2-) [cytosol]
   Genes: JMAGHBGH_03626

295. quorum signal AI-2 exporter (AI2tpp)
   (2R,4S)-2-methyltetrahydrofuran-2,3,3,4-tetrol [cytosol] -> (2R,4S)-2-methyltetrahydrofuran-2,3,3,4-tetrol [periplasm]
   Genes: JMAGHBGH_01821

296. autoinducer-2 ABC transporter (AI2abcpp)
   ATP(4-) [cytosol] + water [cytosol] + (2R,4S)-2-methyltetrahydrofuran-2,3,3,4-tetrol [periplasm] -> ADP(3-) [cytosol] + hydron [cytosol] + (2R,4S)-2-methyltetrahydrofuran-2,3,3,4-tetrol [cytosol] + hydrogenphosphate [cytosol]
   Genes: JMAGHBGH_01258 and JMAGHBGH_01261 and JMAGHBGH_01259 and JMAGHBGH_01260

297. cholate transport via proton antiport (CHOLATEtpp)
   Cholate c [cytosol] + hydron [periplasm] -> Cholate c [periplasm] + hydron [cytosol]
   Genes: JMAGHBGH_02908

298. 4-hydroxybenzoate transport out via antiporter (4HBZt3pp)
   4-hydroxybenzoate [cytosol] + hydron [periplasm] -> 4-hydroxybenzoate [periplasm] + hydron [cytosol]
   Genes: JMAGHBGH_01633 and JMAGHBGH_01634

299. uric acid transporter (URATEtpp)
   hydron [periplasm] + 7H-purine-2,6,8-triol [periplasm] -> hydron [cytosol] + 7H-purine-2,6,8-triol [cytosol]
   Genes: JMAGHBGH_04036

300. S-methylmethionine permease (periplasm) (MMETt2pp)
   hydron [periplasm] + S-methyl-L-methionine [periplasm] -> hydron [cytosol] + S-methyl-L-methionine [cytosol]
   Genes: GAP

301. L-galactonate transport via proton symport (periplasm) (GALCTNLt2pp)
   L-galactonate [periplasm] + hydron [periplasm] -> L-galactonate [cytosol] + hydron [cytosol]
   Genes: GAP